GCF_001421965 (apachecolab/GEM-Generation-Pipeline): Metabolite Repair
Organism: an organism or community that the file does not name
6 reactions and 1 gene.
The model file names no subsystems; reactions are grouped by the subsystem or pathway that their identifiers have in BiGG, VMH, KEGG or MetaCyc, so a group may be only a fragment of its pathway.

reaction | equation | compartment | EC | gene rule | PMID
NADHHR: NADH hydratase | H2O + NADH → (R)-NADHX | cytosol | - | none (spontaneous) | -
NADHXE: NADHX epimerase | Adenosine 5'-(3-{5-[(2S)-5-carbamoyl-2-hydroxy-3,4-dihydropyridin-1-yl]-5-deoxy-?-D-ribofuranosyl} dihydrogen diphosphate) ⇌ (R)-NADHX | cytosol | - | WP_055999523.1 | -
NADHXD: NADHX dehydratase | ADP + Adenosine 5'-(3-{5-[(2S)-5-carbamoyl-2-hydroxy-3,4-dihydropyridin-1-yl]-5-deoxy-?-D-ribofuranosyl} dihydrogen diphosphate) → AMP + H+ + NADH + Phosphate | cytosol | - | WP_055999523.1 | -
NADPHHR: NADPH hydratase | H2O + NADPH → (R)-NADPHX | cytosol | - | none (spontaneous) | -
NADPHXE: NADPHX epimerase | (R)-NADPHX ⇌ (S)-NADPHX | cytosol | - | WP_055999523.1 | -
NADPHXD: NADPHX dehydratase | ADP + (S)-NADPHX → AMP + H+ + NADPH + Phosphate | cytosol | - | WP_055999523.1 | -